Cardiolipin Biosynthesis CL(20:3(11Z,14Z,17Z)/18:1(9Z)/20:5(5Z,8Z,11Z,14Z,17Z)/20:3(11Z,14Z,17Z)) (SMP0240840)

Organism: Homo sapiens
Category: Metabolite Pathway / Metabolic

Summary
Cardiolipin (CL) is an important component of the inner mitochondrial membrane where it constitutes about 20% of the total lipid composition. It is essential for the optimal function of numerous enzymes that are involved in mitochondrial energy metabolism (Wikipedia). Cardiolipin biosynthesis occurs mainly in the mitochondria, but there also exists an alternative synthesis route for CDP-diacylglycerol that takes place in the endoplasmic reticulum. This second route may supplement this pathway. All membrane-localized enzymes are coloured dark green in the image. First, dihydroxyacetone phosphate (or glycerone phosphate) from glycolysis is used by the cytosolic enzyme glycerol-3-phosphate dehydrogenase [NAD(+)] to synthesize sn-glycerol 3-phosphate. Second, the mitochondrial outer membrane enzyme glycerol-3-phosphate acyltransferase esterifies an acyl-group to the sn-1 position of sn-glycerol 3-phosphate to form 1-acyl-sn-glycerol 3-phosphate (lysophosphatidic acid or LPA). Third, the enzyme 1-acyl-sn-glycerol-3-phosphate acyltransferase converts LPA into phosphatidic acid (PA or 1,2-diacyl-sn-glycerol 3-phosphate) by esterifying an acyl-group to the sn-2 position of the glycerol backbone. PA is then transferred to the inner mitochondrial membrane to continue cardiolipin synthesis. Fourth, magnesium-dependent phosphatidate cytidylyltransferase catalyzes the conversion of PA into CDP-diacylglycerol. Fifth, CDP-diacylglycerol--glycerol-3-phosphate 3-phosphatidyltransferase synthesizes phosphatidylglycerophosphate (PGP). Sixth, phosphatidylglycerophosphatase and protein-tyrosine phosphatase dephosphorylates PGP to form phosphatidylglycerol (PG). Last, cardiolipin synthase catalyzes the synthesis of cardiolipin by transferring a phosphatidyl group from a second CDP-diacylglycerol to PG. It requires a divalent metal cation cofactor.

Reactions among these elements
1. Dihydroxyacetone phosphate + NADH => Glycerol 3-phosphate + NAD; catalyst: Glycerol-3-phosphate dehydrogenase [NAD(+)], cytoplasmic (GPD1)

Proteins
Glycerol-3-phosphate dehydrogenase [NAD(+)], cytoplasmic (GPD1, P21695); 1-Acyl-sn-glycerol-3-phosphate acyltransferase epsilon (AGPAT5, Q9NUQ2); Phosphatidate cytidylyltransferase 2 (CDS2, O95674); CDP-diacylglycerol--glycerol-3-phosphate 3-phosphatidyltransferase, mitochondrial (PGS1, Q32NB8); Phosphatidylglycerophosphatase and protein-tyrosine phosphatase 1 (PTPMT1, Q8WUK0); Cardiolipin synthase (CRLS1, Q9UJA2); Glycerol-3-phosphate acyltransferase

Genes in the diagram
GPAM

Metabolites
Coenzyme A; Cytidine monophosphate; Cytidine triphosphate; Dihydroxyacetone phosphate; Eicosatrienoyl-CoA; Glycerol 3-phosphate; Hydrogen Ion; NAD; NADH; Oleoyl-CoA; PG(16:0/16:0); Phosphate; Pyrophosphate; Water

References
PMID 16678169, PMID 21173190, PMID 22409430, PMID 16460752, PMID 24549054, PMID 7772607, PMID 14702039, PMID 17974005